One subsystem of KBase model GCF_000242455.2, a genome-scale metabolic model of Singulisphaera acidiphila DSM 18658: 8 reactions and 7 genes.
The model file names no subsystems; reactions are grouped by the subsystem or pathway that their identifiers have in BiGG, VMH, KEGG or MetaCyc, so a group may be only a fragment of its pathway.

reaction | equation | compartment | EC | gene rule | PMID
5-methyltetrahydrofolate:NADP+ oxidoreductase | NADP + 5-Methyltetrahydrofolate <=> NADPH + H+ + 5-10-Methylenetetrahydrofolate | cytosol | 1.5.1.20 | SINAC_RS14705 | -
5,10-methylenetetrahydrofolate:NADP+ oxidoreductase | NADP + 5-10-Methylenetetrahydrofolate <=> NADPH + 5-10-Methenyltetrahydrofolate | cytosol | 1.5.1.5 | SINAC_RS14765 | -
5,10-Methenyltetrahydrofolate 5-hydrolase(decyclizing) | H2O + 5-10-Methenyltetrahydrofolate <=> H+ + 10-Formyltetrahydrofolate | cytosol | 3.5.4.9 | SINAC_RS28610 or SINAC_RS14765 | -
Formate:tetrahydrofolate ligase (ADP-forming) | ATP + Formate + Tetrahydrofolate <=> ADP + Phosphate + 10-Formyltetrahydrofolate | cytosol | 6.3.4.3 | SINAC_RS28610 | -
5-methyltetrahydrofolate:NAD+ oxidoreductase | NAD + 5-Methyltetrahydrofolate <=> NADH + H+ + 5-10-Methylenetetrahydrofolate | cytosol | 1.5.1.20 | SINAC_RS14705 | -
5-Formyltetrahydrofolate cyclo-ligase (ADP-forming) | ATP + 5-Formyltetrahydrofolate => ADP + Phosphate + 5-10-Methenyltetrahydrofolate | cytosol | 6.3.3.2 | SINAC_RS33645 | -
5,6,7,8-Tetrahydrofolate:NADP+ oxidoreductase | NADP + Tetrahydrofolate <=> NADPH + H+ + Dihydrofolate | cytosol | 1.5.1.3 | SINAC_RS27600 or (SINAC_RS17580 and SINAC_RS02580) | -
Dihydrofolate:NADP+ oxidoreductase | NADP + Dihydrofolate <=> NADPH + H+ + Folate | cytosol | 1.5.1.3 | SINAC_RS27600 or (SINAC_RS17580 and SINAC_RS02580) | -

Subsystem: One carbon pool by folate